Biosynthesis of secondary metabolites - Bacillus velezensis UCMB5036 (part 2 of 3)
KEGG pathway baml01110
Organism: Bacillus velezensis UCMB5036 (Prokaryotes > Bacteria > Bacilli > Bacillus)
Projected from a reference pathway through KEGG orthologs, so not all of it need apply to this organism.

[Lysine biosynthesis, DAP aminotransferase pathway, aspartate => lysine (module M00527, partly present)]
Step 3: L-Aspartate 4-semialdehyde <=> (2S,4S)-4-Hydroxy-2,3,4,5-tetrahydrodipicolinate. L-Aspartate 4-semialdehyde + Pyruvate <=> (2S,4S)-4-Hydroxy-2,3,4,5-tetrahydrodipicolinate + H2O (R10147, EC 4.3.3.7). Catalysed by 4-hydroxy-tetrahydrodipicolinate synthase: dapA (BAM5036_0495), dapA (BAM5036_1598).
Step 4: (2S,4S)-4-Hydroxy-2,3,4,5-tetrahydrodipicolinate <=> 2,3,4,5-Tetrahydrodipicolinate. 2,3,4,5-Tetrahydrodipicolinate + NAD+ + H2O <=> (2S,4S)-4-Hydroxy-2,3,4,5-tetrahydrodipicolinate + NADH + H+ (R04198, EC 1.17.1.8). Catalysed by 4-hydroxy-tetrahydrodipicolinate reductase: dapB (BAM5036_1991). Alternatively: 2,3,4,5-Tetrahydrodipicolinate + NADP+ + H2O <=> (2S,4S)-4-Hydroxy-2,3,4,5-tetrahydrodipicolinate + NADPH + H+ (R04199, EC 1.17.1.8). Catalysed by 4-hydroxy-tetrahydrodipicolinate reductase: dapB.
Step 5: 2,3,4,5-Tetrahydrodipicolinate <=> LL-2,6-Diaminoheptanedioate. Reaction R07613. No gene is listed for this step.
Step 6: LL-2,6-Diaminoheptanedioate <=> meso-2,6-Diaminoheptanedioate (R02735, EC 5.1.1.7). Catalysed by diaminopimelate epimerase: dapF (BAM5036_2843).
Step 7: meso-2,6-Diaminoheptanedioate <=> L-Lysine. meso-2,6-Diaminoheptanedioate <=> L-Lysine + CO2 (R00451, EC 4.1.1.20). Catalysed by diaminopimelate decarboxylase: lysA (BAM5036_2074).

[Tryptophan biosynthesis, chorismate => tryptophan (module M00023, partly present)]
Step 1: Chorismate <=> Anthranilate. Chorismate + Ammonia <=> Anthranilate + Pyruvate + H2O (R00985, EC 4.1.3.27). Catalysed by anthranilate synthase component I: trpE (BAM5036_2011). Alternatively: Chorismate + L-Glutamine <=> Anthranilate + Pyruvate + L-Glutamate (R00986, EC 4.1.3.27). Catalysed by anthranilate synthase component I: trpE.
Step 2: Anthranilate <=> N-(5-Phospho-D-ribosyl)anthranilate. N-(5-Phospho-D-ribosyl)anthranilate + Diphosphate <=> Anthranilate + 5-Phospho-alpha-D-ribose 1-diphosphate (R01073, EC 2.4.2.18). Catalysed by anthranilate phosphoribosyltransferase: trpD (BAM5036_2010).
Step 3: N-(5-Phospho-D-ribosyl)anthranilate <=> 1-(2-Carboxyphenylamino)-1-deoxy-D-ribulose 5-phosphate (R03509, EC 5.3.1.24). Catalysed by phosphoribosylanthranilate isomerase: trpF (BAM5036_2008).
Step 4: 1-(2-Carboxyphenylamino)-1-deoxy-D-ribulose 5-phosphate <=> Indoleglycerol phosphate. 1-(2-Carboxyphenylamino)-1-deoxy-D-ribulose 5-phosphate <=> Indoleglycerol phosphate + CO2 + H2O (R03508, EC 4.1.1.48). Catalysed by indole-3-glycerol phosphate synthase: trpC (BAM5036_2009).
Step 5: Indoleglycerol phosphate <=> L-Tryptophan. L-Serine + Indoleglycerol phosphate <=> L-Tryptophan + D-Glyceraldehyde 3-phosphate + H2O (R02722, EC 4.2.1.20). Catalysed by tryptophan synthase alpha chain: trpA (BAM5036_2006); tryptophan synthase beta chain: trpB (BAM5036_2007).

[Ornithine-ammonia cycle (module M00978, partly present)]
Step 1: Ammonia <=> L-Glutamine. ATP + L-Glutamate + Ammonia <=> ADP + Orthophosphate + L-Glutamine (R00253, EC 6.3.1.2). Catalysed by glutamine synthetase: glnA (BAM5036_1670).
Step 2: L-Glutamine <=> Carbamoyl phosphate. 2 ATP + L-Glutamine + HCO3- + H2O <=> 2 ADP + Orthophosphate + L-Glutamate + Carbamoyl phosphate (R00575, EC 6.3.5.5). Catalysed by carbamoyl-phosphate synthase large subunit: carB (BAM5036_1024), pyrAB (BAM5036_1471); carbamoyl-phosphate synthase small subunit: carA (BAM5036_1023), pyrAA (BAM5036_1470).
Step 3: Carbamoyl phosphate <=> L-Citrulline. Carbamoyl phosphate + L-Ornithine <=> Orthophosphate + L-Citrulline (R01398, EC 2.1.3.3). Catalysed by ornithine carbamoyltransferase: argF (BAM5036_1025).
Step 4: L-Citrulline <=> N-(L-Arginino)succinate. ATP + L-Citrulline + L-Aspartate <=> AMP + Diphosphate + N-(L-Arginino)succinate (R01954, EC 6.3.4.5). Catalysed by argininosuccinate synthase: argG (BAM5036_2579).
Step 5: N-(L-Arginino)succinate <=> L-Arginine. N-(L-Arginino)succinate <=> Fumarate + L-Arginine (R01086, EC 4.3.2.1). Catalysed by argininosuccinate lyase: argH (BAM5036_2578).
Step 6: L-Arginine <=> CO2 + Ammonia. Reaction R13308. No gene is listed for this step.

[Glyoxylate cycle (module M00012, partly present)]
Step 1: Acetyl-CoA + Oxaloacetate <=> Citrate. Citrate + CoA <=> Acetyl-CoA + H2O + Oxaloacetate (R00351, EC 2.3.3.1, 2.3.3.5). Catalysed by citrate synthase: citA (BAM5036_0872), mmgD (BAM5036_2165), citZ (BAM5036_2558).
Step 2: Citrate <=> cis-Aconitate. Citrate <=> cis-Aconitate + H2O (R01325, EC 4.2.1.3). Catalysed by aconitate hydratase: citB (BAM5036_1719).
Step 3: cis-Aconitate <=> Isocitrate. Isocitrate <=> cis-Aconitate + H2O (R01900, EC 4.2.1.3). Catalysed by aconitate hydratase: citB.
Step 4: Isocitrate <=> Glyoxylate. Reaction R00479. No gene is listed for this step.
Step 5: Acetyl-CoA + Glyoxylate => (S)-Malate. Reaction R00472 or R00473 then R10612. No gene is listed for this step.
Step 6: (S)-Malate <=> Oxaloacetate. (S)-Malate + NAD+ <=> Oxaloacetate + NADH + H+ (R00342, EC 1.1.1.37). Catalysed by malate dehydrogenase: mdh (BAM5036_2556).

[Phenylalanine biosynthesis, chorismate => phenylpyruvate => phenylalanine (module M00024, partly present)]
Step 1: Chorismate <=> Prephenate (R01715, EC 5.4.99.5). Catalysed by chorismate mutase: aroH (BAM5036_2012); chorismate mutase: yszB (BAM5036_2437); 3-deoxy-7-phosphoheptulonate synthase / chorismate mutase: aroX.
Step 2: Prephenate <=> Phenylpyruvate. Prephenate <=> Phenylpyruvate + H2O + CO2 (R01373, EC 4.2.1.51). Catalysed by prephenate dehydratase: pheA (BAM5036_2436).
Step 3: Phenylpyruvate <=> L-Phenylalanine. L-Phenylalanine + 2-Oxoglutarate <=> Phenylpyruvate + L-Glutamate (R00694, EC 2.6.1.1, 2.6.1.9). Catalysed by aspartate aminotransferase: aspB (BAM5036_1979); histidinol-phosphate aminotransferase: hisC; aspartate aminotransferase: yhdR (BAM5036_0882).

[Further reactions]
  3-Oxo-OPC8-CoA <=> OPC6-CoA. OPC6-CoA + Acetyl-CoA <=> CoA + 3-Oxo-OPC8-CoA (R07891, EC 2.3.1.16). Catalysed by acetyl-CoA acyltransferase: fadA (BAM5036_2906).
  3-Oxo-OPC6-CoA <=> OPC4-CoA. OPC4-CoA + Acetyl-CoA <=> CoA + 3-Oxo-OPC6-CoA (R07895, EC 2.3.1.16). Catalysed by acetyl-CoA acyltransferase: fadA.
  3-Oxo-OPC4-CoA <=> (+)-7-Isojasmonic acid CoA. (+)-7-Isojasmonic acid CoA + Acetyl-CoA <=> CoA + 3-Oxo-OPC4-CoA (R07899, EC 2.3.1.16). Catalysed by acetyl-CoA acyltransferase: fadA.
  Geranylgeranyl diphosphate <=> Prephytoene diphosphate. 2 Geranylgeranyl diphosphate <=> Diphosphate + Prephytoene diphosphate (R02065, EC 2.5.1.32). Catalysed by 15-cis-phytoene synthase: yisP (BAM5036_0996).
  Prephytoene diphosphate <=> 15-cis-Phytoene. Prephytoene diphosphate <=> Diphosphate + 15-cis-Phytoene (R04218, EC 2.5.1.32). Catalysed by 15-cis-phytoene synthase: yisP.
  Acetyl-CoA <=> Acetoacetyl-CoA. 2 Acetyl-CoA <=> CoA + Acetoacetyl-CoA (R00238, EC 2.3.1.16, 2.3.1.9). Catalysed by acetyl-CoA C-acetyltransferase: yhfS (BAM5036_0956), mmgA (BAM5036_2168); acetyl-CoA acyltransferase: fadA.
  trans-Anhydromevalonate 5-phosphate <=> Isopentenyl phosphate. trans-Anhydromevalonate 5-phosphate <=> Isopentenyl phosphate + CO2 (R12895, EC 4.1.1.126). Catalysed by flavin prenyltransferase: bsdB (BAM5036_0339).
  Glycolate + Oxygen <=> Glyoxylate + Hydrogen peroxide (R00475, EC 1.1.3.15). Catalysed by glycolate dehydrogenase FAD-linked subunit: glcD (BAM5036_2515); glycolate dehydrogenase iron-sulfur subunit: glcF (BAM5036_2516).
  Hydrogen peroxide <=> Oxygen. 2 Hydrogen peroxide <=> Oxygen + 2 H2O (R00009, EC 1.11.1.6). Catalysed by catalase: katA (BAM5036_0810), katX (BAM5036_3514), katE (BAM5036_3537).
  Glyoxylate + L-Glutamate <=> 2-Oxoglutarate + Glycine. Glycine + 2-Oxoglutarate <=> Glyoxylate + L-Glutamate (R00372, EC 2.6.1.-). Catalysed by 2-aminoadipate transaminase: lysN (BAM5036_3063).
  Glycine <=> L-Serine. 5,10-Methylenetetrahydrofolate + Glycine + H2O <=> Tetrahydrofolate + L-Serine (R00945, EC 2.1.2.1). Catalysed by glycine hydroxymethyltransferase: glyA (BAM5036_3336).
  Hydroxypyruvate <=> D-Glycerate. D-Glycerate + NAD+ <=> Hydroxypyruvate + NADH + H+ (R01388, EC 1.1.1.81). Catalysed by glyoxylate/hydroxypyruvate/2-ketogluconate reductase: yvcT (BAM5036_3105).
  Hydroxypyruvate <=> D-Glycerate. D-Glycerate + NADP+ <=> Hydroxypyruvate + NADPH + H+ (R01392, EC 1.1.1.79, 1.1.1.81). Catalysed by glyoxylate/hydroxypyruvate/2-ketogluconate reductase: yvcT.
  Glycine <=> Ammonia. Glycine + Tetrahydrofolate + NAD+ <=> 5,10-Methylenetetrahydrofolate + Ammonia + CO2 + NADH + H+ (R01221, EC 1.4.1.27). Catalysed by glycine cleavage system P protein (glycine dehydrogenase) subunit 1: gcvPA (BAM5036_2210); glycine cleavage system P protein (glycine dehydrogenase) subunit 2: gcvPB (BAM5036_2209); dihydrolipoyl dehydrogenase: acoL (BAM5036_0744), pdhD (BAM5036_1383), lpdV (BAM5036_2157); glycine cleavage system T protein (aminomethyltransferase): gcvT (BAM5036_2211); glycine cleavage system H protein: yusH (BAM5036_2903).
  4-Hydroxy-3-polyprenylbenzoate <=> 2-Polyprenylphenol. 2-Polyprenylphenol + CO2 <=> 4-Hydroxy-3-polyprenylbenzoate (R04985, EC 4.1.1.98). Catalysed by flavin prenyltransferase: bsdB.
  2-Methoxy-6-all-trans-polyprenyl-1,4-benzoquinol <=> 5-Methoxy-2-methyl-3-(all-trans-polyprenyl)benzene-1,4-diol. S-Adenosyl-L-methionine + 2-Methoxy-6-all-trans-polyprenyl-1,4-benzoquinol <=> S-Adenosyl-L-homocysteine + 5-Methoxy-2-methyl-3-(all-trans-polyprenyl)benzene-1,4-diol (R09737, EC 2.1.1.201). Catalysed by demethylmenaquinone methyltransferase / 2-methoxy-6-polyprenyl-1,4-benzoquinol methylase: menH.
  D-Fructose 6-phosphate <=> D-Mannose 6-phosphate. D-Mannose 6-phosphate <=> D-Fructose 6-phosphate (R00772, EC 5.3.1.8). Catalysed by mannose-6-phosphate isomerase: manA (BAM5036_2358), yvyI (BAM5036_3215), gmuF (BAM5036_3512).
  Anthraniloyl-CoA <=> 2-Methylquinolin-4-ol. Anthraniloyl-CoA + 2 Malonyl-CoA <=> 2-Methylquinolin-4-ol + 3 CO2 + 3 CoA (R12049, EC 2.3.1.-). Catalysed by acyl carrier protein: acpA (BAM5036_1511), dfnX (BAM5036_2130).
  Indoleglycerol phosphate <=> Indole. Indoleglycerol phosphate <=> Indole + D-Glyceraldehyde 3-phosphate (R02340, EC 4.2.1.20). Catalysed by tryptophan synthase alpha chain: trpA; tryptophan synthase beta chain: trpB.
  L-Methionine <=> S-Adenosyl-L-methionine. Orthophosphate + Diphosphate + S-Adenosyl-L-methionine <=> ATP + L-Methionine + H2O (R00177, EC 2.5.1.6). Catalysed by S-adenosylmethionine synthetase: metK (BAM5036_2690).
  L-4-Hydroxyphenylglycine + L-Arginine + L-Serine <=> Nocardicin G. 5 ATP + 3 L-4-Hydroxyphenylglycine + L-Arginine + L-Serine + H2O <=> 5 AMP + 5 Diphosphate + Nocardicin G + L-4-Hydroxyphenylglycyl-L-arginine (R10880). Catalysed by MbtH protein: ybdZ (BAM5036_2816).
  Fe-coproporphyrin III <=> Heme. Fe-coproporphyrin III + 2 Hydrogen peroxide <=> Heme + 2 CO2 + 4 H2O (R11522, EC 1.3.98.5). Catalysed by hydrogen peroxide-dependent heme synthase: hemQ (BAM5036_3416).
  L-Arogenate <=> L-Phenylalanine. L-Arogenate <=> L-Phenylalanine + H2O + CO2 (R00691, EC 4.2.1.51). Catalysed by prephenate dehydratase: pheA.
  Cadaverine => N-Hydroxycadaverine. Cadaverine + FADH2 + Oxygen <=> N-Hydroxycadaverine + FAD + H2O (R13598, EC 1.14.13.-). Catalysed by putrescine/cadaverine/1,3-diaminopropane N-hydroxylase: BAM5036_0909.
  trans,trans-Farnesyl diphosphate <=> di-trans,poly-cis-Undecaprenyl diphosphate. trans,trans-Farnesyl diphosphate + 8 Isopentenyl diphosphate <=> di-trans,poly-cis-Undecaprenyl diphosphate + 8 Diphosphate (R06447, EC 2.5.1.31). Catalysed by undecaprenyl diphosphate synthase: uppS (BAM5036_1574).
  trans,trans-Farnesyl diphosphate <=> all-trans-Heptaprenyl diphosphate. trans,trans-Farnesyl diphosphate + 4 Isopentenyl diphosphate <=> all-trans-Heptaprenyl diphosphate + 4 Diphosphate (R09247, EC 2.5.1.30). Catalysed by heptaprenyl diphosphate synthase component 1: hepS (BAM5036_2019); heptaprenyl diphosphate synthase component 2: hepT (BAM5036_2017).
  Acyl-carrier protein + Malonyl-CoA <=> Malonyl-[acyl-carrier protein]. Malonyl-CoA + Acyl-carrier protein <=> CoA + Malonyl-[acyl-carrier protein] (R01626, EC 2.3.1.39). Catalysed by [acyl-carrier-protein] S-malonyltransferase: fabD (BAM5036_1509), ituD (BAM5036_1756).
  Acetyl-CoA <=> Malonyl-CoA. ATP + Acetyl-CoA + HCO3- <=> ADP + Orthophosphate + Malonyl-CoA (R00742, EC 6.4.1.2). Catalysed by acetyl-CoA carboxylase, biotin carboxylase subunit: yngHA (BAM5036_1774), accC (BAM5036_2189); acetyl-CoA carboxylase carboxyl transferase subunit alpha: accA (BAM5036_2566); acetyl-CoA carboxylase carboxyl transferase subunit beta: accD (BAM5036_2567); acetyl-CoA carboxylase biotin carboxyl carrier protein: yngHB (BAM5036_1773), accB (BAM5036_2190).
  Acetaldehyde <=> Acetate. Acetaldehyde + NAD+ + H2O <=> Acetate + NADH + H+ (R00710, EC 1.2.1.3). Catalysed by aldehyde dehydrogenase (NAD+): dhaS (BAM5036_1837), ywdH (BAM5036_2603), aldX (BAM5036_3609).
  Acetate <=> Acetyl-CoA. ATP + Acetate + CoA <=> AMP + Diphosphate + Acetyl-CoA (R00235, EC 6.2.1.1). Catalysed by acetyl-CoA synthetase: ytcI (BAM5036_2591), acsA (BAM5036_2618).
  Propanoyl-CoA + Acetyl-CoA <=> 2-Methylacetoacetyl-CoA. Propanoyl-CoA + Acetyl-CoA <=> CoA + 2-Methylacetoacetyl-CoA (R00927, EC 2.3.1.16). Catalysed by acetyl-CoA acyltransferase: fadA.
  Malonyl-CoA <=> Dodecanoyl-[acyl-carrier protein]. Malonyl-CoA + Acetyl-CoA <=> Dodecanoyl-[acyl-carrier protein] (R11671). Catalysed by 3-oxoacyl-[acyl-carrier protein] reductase: fabG (BAM5036_1510), ymfI (BAM5036_1609), dfnC (BAM5036_2128), ytkK (BAM5036_2577), yvaG (BAM5036_3000); enoyl-[acyl-carrier protein] reductase I: fabI (BAM5036_1073); [acyl-carrier-protein] S-malonyltransferase: fabD, ituD.
  L-Aspartate <=> Oxaloacetate. L-Aspartate + 2-Oxoglutarate <=> Oxaloacetate + L-Glutamate (R00355, EC 2.6.1.1). Catalysed by aspartate aminotransferase: aspB; aspartate aminotransferase: yhdR.
  Oxaloacetate <=> Phosphoenolpyruvate. ATP + Oxaloacetate <=> ADP + Phosphoenolpyruvate + CO2 (R00341, EC 4.1.1.49). Catalysed by phosphoenolpyruvate carboxykinase (ATP): pckA (BAM5036_2692).
  Glycerone phosphate <=> sn-Glycerol 1-phosphate. sn-Glycerol 1-phosphate + NAD+ <=> Glycerone phosphate + NADH + H+ (R05679, EC 1.1.1.261). Catalysed by glycerol-1-phosphate dehydrogenase [NAD(P)+]: araM (BAM5036_2522).
  sn-Glycerol 1-phosphate <=> Heptaprenylglyceryl phosphate. sn-Glycerol 1-phosphate + all-trans-Heptaprenyl diphosphate <=> Heptaprenylglyceryl phosphate + Diphosphate (R12699, EC 2.5.1.-). Catalysed by heptaprenylglyceryl phosphate synthase: pcrB (BAM5036_0621).
  Heptaprenylglycerol <=> Diacetylheptaprenylglycerol. Heptaprenylglycerol + 2 Acetyl-CoA <=> Diacetylheptaprenylglycerol + 2 CoA (R12701, EC 2.3.1.-). Catalysed by heptaprenylglycerol acetyltransferase: yvoF (BAM5036_3130).
  Glycerone phosphate <=> sn-Glycerol 1-phosphate. sn-Glycerol 1-phosphate + NADP+ <=> Glycerone phosphate + NADPH + H+ (R05680, EC 1.1.1.261). Catalysed by glycerol-1-phosphate dehydrogenase [NAD(P)+]: araM.
  Pyruvate <=> Phosphoenolpyruvate. ATP + Pyruvate <=> ADP + Phosphoenolpyruvate (R00200, EC 2.7.1.40). Catalysed by pyruvate kinase: pyk (BAM5036_2564).
  Pyruvate <=> Acetyl-CoA. Pyruvate + CoA + NAD+ <=> Acetyl-CoA + CO2 + NADH + H+ (R00209, EC 1.2.1.104). Catalysed by pyruvate dehydrogenase E1 component subunit alpha: pdhA (BAM5036_1380); pyruvate dehydrogenase E1 component subunit beta: pdhB (BAM5036_1381); dihydrolipoyl dehydrogenase: acoL, pdhD, lpdV; pyruvate dehydrogenase E2 component (dihydrolipoyllysine-residue acetyltransferase): acoC (BAM5036_0743), pdhC (BAM5036_1382).
  4-Coumarate <=> 4-Hydroxystyrene. 4-Coumarate <=> 4-Hydroxystyrene + CO2 (R02952, EC 4.1.1.102). Catalysed by flavin prenyltransferase: bsdB.
  L-Tyrosine <=> 3-(4-Hydroxyphenyl)pyruvate. L-Tyrosine + 2-Oxoglutarate <=> 3-(4-Hydroxyphenyl)pyruvate + L-Glutamate (R00734, EC 2.6.1.1, 2.6.1.9). Catalysed by aspartate aminotransferase: aspB; histidinol-phosphate aminotransferase: hisC; aspartate aminotransferase: yhdR.
  Dimethylallyl diphosphate <=> tRNA containing 6-isopentenyladenosine. Dimethylallyl diphosphate + tRNA adenine <=> Diphosphate + tRNA containing 6-isopentenyladenosine (R01122, EC 2.5.1.75). Catalysed by tRNA dimethylallyltransferase: miaA (BAM5036_1657).
  Dimethylallyl diphosphate <=> 1-Hydroxy-2-methyl-2-butenyl 4-diphosphate. Dimethylallyl diphosphate + 2 Oxidized ferredoxin + H2O <=> 1-Hydroxy-2-methyl-2-butenyl 4-diphosphate + 2 Reduced ferredoxin + 2 H+ (R08210, EC 1.17.7.4). Catalysed by 4-hydroxy-3-methylbut-2-en-1-yl diphosphate reductase: ispH.
  Menaquinone <=> Menaquinol. Menaquinone + H+ + NADH <=> Menaquinol + NAD+ (R02964, EC 1.6.5.2). Catalysed by NAD(P)H dehydrogenase (quinone): ydeQ (BAM5036_0756); NAD(P)H dehydrogenase (quinone): yhcB (BAM5036_0832).
  Isochorismate <=> (2S,3S)-2,3-Dihydro-2,3-dihydroxybenzoate. Isochorismate + H2O <=> (2S,3S)-2,3-Dihydro-2,3-dihydroxybenzoate + Pyruvate (R03037, EC 3.3.2.1). Catalysed by bifunctional isochorismate lyase / aryl carrier protein: dhbB (BAM5036_2818).
  (2S,3S)-2,3-Dihydro-2,3-dihydroxybenzoate <=> 2,3-Dihydroxybenzoate. (2S,3S)-2,3-Dihydro-2,3-dihydroxybenzoate + NAD+ <=> 2,3-Dihydroxybenzoate + NADH + H+ (R01505, EC 1.3.1.28). Catalysed by 2,3-dihydro-2,3-dihydroxybenzoate dehydrogenase: dhbA (BAM5036_2821).
  2,3-Dihydroxybenzoate <=> Enterochelin. 6 ATP + 3 2,3-Dihydroxybenzoate + 3 L-Serine <=> Enterochelin + 6 AMP + 6 Diphosphate (R07644, EC 6.3.2.14). Catalysed by bifunctional isochorismate lyase / aryl carrier protein: dhbB; 2,3-dihydroxybenzoate---[aryl-carrier protein] ligase: dhbE (BAM5036_2819).
  Phylloquinol <=> Phylloquinone. Phylloquinone + NADH + H+ <=> Phylloquinol + NAD+ (R03816, EC 1.6.5.2). Catalysed by NAD(P)H dehydrogenase (quinone): ydeQ; NAD(P)H dehydrogenase (quinone): yhcB.
  (S)-2-Acetolactate <=> (R)-Acetoin. (S)-2-Acetolactate <=> (R)-Acetoin + CO2 (R02948, EC 4.1.1.5). Catalysed by acetolactate decarboxylase: alsD (BAM5036_3241).
  L-Valine <=> 3-Methyl-2-oxobutanoic acid. L-Valine + H2O + NAD+ <=> 3-Methyl-2-oxobutanoic acid + Ammonia + NADH + H+ (R01434, EC 1.4.1.9). Catalysed by leucine dehydrogenase: bcd (BAM5036_2159).
  L-Isoleucine <=> (S)-3-Methyl-2-oxopentanoic acid. L-Isoleucine + NAD+ + H2O <=> (S)-3-Methyl-2-oxopentanoic acid + Ammonia + NADH + H+ (R02196, EC 1.4.1.9). Catalysed by leucine dehydrogenase: bcd.
  2-Oxoglutarate <=> Succinyl-CoA. 2-Oxoglutarate + CoA + NAD+ <=> Succinyl-CoA + CO2 + NADH + H+ (R08549, EC 1.2.1.105). Catalysed by 2-oxoglutarate dehydrogenase E1 component: odhA (BAM5036_1844); dihydrolipoyl dehydrogenase: acoL, pdhD, lpdV; 2-oxoglutarate dehydrogenase E2 component (dihydrolipoamide succinyltransferase): odhB (BAM5036_1843).
  L-Glutamate <=> 2-Oxoglutarate. 2 L-Glutamate + NADP+ <=> L-Glutamine + 2-Oxoglutarate + NADPH + H+ (R00114, EC 1.4.1.13). Catalysed by glutamate synthase (NADPH) large chain: gltA (BAM5036_1797); glutamate synthase (NADPH) small chain: gltB (BAM5036_1796).
  L-Glutamate <=> L-Glutamyl 5-phosphate. ATP + L-Glutamate <=> ADP + L-Glutamyl 5-phosphate (R00239, EC 2.7.2.11). Catalysed by glutamate 5-kinase: proB (BAM5036_1228), proJ (BAM5036_1799).
  L-Glutamate <=> N-Acetyl-L-glutamate. Acetyl-CoA + L-Glutamate <=> CoA + N-Acetyl-L-glutamate (R00259, EC 2.3.1.1). Catalysed by glutamate N-acetyltransferase / amino-acid N-acetyltransferase: argJ (BAM5036_1020).
  N-Acetyl-L-glutamate <=> N-Acetyl-L-glutamate 5-phosphate. ATP + N-Acetyl-L-glutamate <=> ADP + N-Acetyl-L-glutamate 5-phosphate (R02649, EC 2.7.2.8). Catalysed by acetylglutamate kinase: argB (BAM5036_1021).
  Uroporphyrinogen I <=> Coproporphyrinogen I. Uroporphyrinogen I <=> Coproporphyrinogen I + 4 CO2 (R04972, EC 4.1.1.37). Catalysed by uroporphyrinogen decarboxylase: hemE.
  Coproporphyrinogen III <=> Coproporphyrin III. Coproporphyrinogen III + 3 Oxygen <=> Coproporphyrin III + 3 Hydrogen peroxide (R04178, EC 1.3.3.15). Catalysed by protoporphyrinogen/coproporphyrinogen III oxidase: hemY.
  Heme <=> Heme O. Heme + H2O + trans,trans-Farnesyl diphosphate <=> Heme O + Diphosphate (R07411, EC 2.5.1.141). Catalysed by heme o synthase: ctaO (BAM5036_0754), ctaB (BAM5036_1410).
  Heme O <=> Heme A. Heme O + H2O + 2 Acceptor <=> Heme A + 2 Reduced acceptor (R07412, EC 1.17.99.9). Catalysed by heme a synthase: ctaA (BAM5036_1409).
  Heme <=> 5-Oxo-delta-bilirubin. Heme + 5 Reduced acceptor + 4 Oxygen <=> 5-Oxo-delta-bilirubin + Fe2+ + Formaldehyde + 5 Acceptor + 4 H2O (R10468, EC 1.14.99.48). Catalysed by heme oxygenase (staphylobilin-producing): hmoA (BAM5036_0649).
  3-Phospho-D-glycerate <=> 3-Phospho-D-glyceroyl phosphate. ATP + 3-Phospho-D-glycerate <=> ADP + 3-Phospho-D-glyceroyl phosphate (R01512, EC 2.7.2.3). Catalysed by phosphoglycerate kinase: pgk (BAM5036_3043).
  3-Phospho-D-glycerate <=> 3-Phosphonooxypyruvate. 3-Phospho-D-glycerate + NAD+ <=> 3-Phosphonooxypyruvate + NADH + H+ (R01513, EC 1.1.1.95). Catalysed by D-3-phosphoglycerate dehydrogenase / 2-oxoglutarate reductase: yoaD (BAM5036_1807), serA (BAM5036_2048).
  L-Serine <=> Pyruvate. L-Serine <=> Pyruvate + Ammonia (R00220, EC 4.3.1.17, 4.3.1.19). Catalysed by L-serine dehydratase: sdaAB (BAM5036_1504), sdaAA (BAM5036_1505); threonine dehydratase: ilvA (BAM5036_1920).
  L-Serine <=> O-Phospho-L-serine. O-Phospho-L-serine + H2O <=> L-Serine + Orthophosphate (R00582, EC 3.1.3.3). Catalysed by phosphoserine phosphatase: ysaA (BAM5036_2538).
  O-Phospho-L-serine <=> 3-Phosphonooxypyruvate. O-Phospho-L-serine + 2-Oxoglutarate <=> 3-Phosphonooxypyruvate + L-Glutamate (R04173, EC 2.6.1.52). Catalysed by phosphoserine aminotransferase: serC (BAM5036_0929).
  L-Cystathionine <=> L-Cysteine. L-Cystathionine + H2O <=> L-Cysteine + Ammonia + 2-Oxobutanoate (R01001, EC 4.4.1.1). Catalysed by cystathionine gamma-lyase / homocysteine desulfhydrase: mccB (BAM5036_2375).
  L-Cystathionine <=> L-Homocysteine. L-Cystathionine + H2O <=> L-Homocysteine + Ammonia + Pyruvate (R01286, EC 4.4.1.13). Catalysed by cysteine-S-conjugate beta-lyase: metC (BAM5036_1094); cysteine-S-conjugate beta-lyase: patB (BAM5036_2767).
  L-Homocysteine <=> L-Methionine. 5-Methyltetrahydrofolate + L-Homocysteine <=> Tetrahydrofolate + L-Methionine (R00946, EC 2.1.1.13). Catalysed by methionine synthase / methylenetetrahydrofolate reductase (NADH): yitJ (BAM5036_1002).
  2-(2'-Methylthio)ethylmalic acid <=> 3-(2'-Methylthio)ethylmalic acid (R08620, EC 4.2.1.170). Catalysed by 3-isopropylmalate/(R)-2-methylmalate dehydratase large subunit: leuC.
  2-Oxo-5-methylthiopentanoic acid <=> Homomethionine. 2-Oxo-5-methylthiopentanoic acid + L-Amino acid <=> Homomethionine + 2-Oxo acid (R08622, EC 2.6.1.-). Catalysed by branched-chain amino acid aminotransferase: ilvE, ilvK.
  L-Homocysteine <=> L-Methionine. 5-Methyltetrahydropteroyltri-L-glutamate + L-Homocysteine <=> Tetrahydropteroyltri-L-glutamate + L-Methionine (R04405, EC 2.1.1.14). Catalysed by 5-methyltetrahydropteroyltriglutamate--homocysteine methyltransferase: metE (BAM5036_1239).
  L-Homocysteine <=> L-Methionine. S-Methyl-L-methionine + L-Homocysteine <=> 2 L-Methionine (R11063, EC 2.1.1.10). Catalysed by homocysteine S-methyltransferase: ybgG (BAM5036_0233).
  D-Glycerate <=> 2-Phospho-D-glycerate. D-Glycerate + ATP <=> 2-Phospho-D-glycerate + ADP (R08572, EC 2.7.1.165). Catalysed by glycerate 2-kinase: glxK (BAM5036_0015).
  2-Phospho-D-glycerate <=> Phosphoenolpyruvate. 2-Phospho-D-glycerate <=> Phosphoenolpyruvate + H2O (R00658, EC 4.2.1.11). Catalysed by enolase 1/2/3: eno (BAM5036_3040).
  2-Phospho-D-glycerate <=> 3-Phospho-D-glycerate (R01518, EC 5.4.2.12). Catalysed by 2,3-bisphosphoglycerate-independent phosphoglycerate mutase: pgm (BAM5036_3041).
  Ammonia <=> L-Glutamine. L-Glutamine + H2O <=> L-Glutamate + Ammonia (R00256, EC 3.5.1.2, 6.3.5.5). Catalysed by glutaminase: glsA (BAM5036_0235), glsB (BAM5036_1405); carbamoyl-phosphate synthase large subunit: carB, pyrAB; carbamoyl-phosphate synthase small subunit: carA, pyrAA; phosphoribosylformylglycinamidine synthase subunit PurQ / glutaminase: purQ (BAM5036_0610).
  L-Proline <=> (S)-1-Pyrroline-5-carboxylate. L-Proline + NAD+ <=> (S)-1-Pyrroline-5-carboxylate + NADH + H+ (R01248, EC 1.5.1.2). Catalysed by pyrroline-5-carboxylate reductase: proH (BAM5036_1800), proI (BAM5036_2117).
  L-Proline <=> (S)-1-Pyrroline-5-carboxylate. L-Proline + NADP+ <=> (S)-1-Pyrroline-5-carboxylate + NADPH + H+ (R01251, EC 1.5.1.2). Catalysed by pyrroline-5-carboxylate reductase: proH, proI.
  L-Proline <=> (S)-1-Pyrroline-5-carboxylate. L-Proline + Quinone <=> (S)-1-Pyrroline-5-carboxylate + Hydroquinone (R01253, EC 1.5.5.2). Catalysed by proline dehydrogenase: putB (BAM5036_0303), putM (BAM5036_2909).
  ATP + Glycerol <=> ADP + sn-Glycerol 3-phosphate (R00847, EC 2.7.1.30). Catalysed by glycerol kinase: glpK (BAM5036_0857).
  Links Glycerol and Glycerone. Glycerol + NAD+ <=> Glycerone + NADH + H+ (R01034, EC 1.1.1.6). Catalysed by glycerol dehydrogenase: gldA (BAM5036_0526).
  Links D-Glyceraldehyde and D-Glycerate. D-Glyceraldehyde + NAD+ + H2O <=> D-Glycerate + NADH + H+ (R01752, EC 1.2.1.3). Catalysed by aldehyde dehydrogenase (NAD+): dhaS, ywdH, aldX.
  Links Triacylglycerol and 1,2-Diacyl-sn-glycerol. Triacylglycerol + H2O <=> 1,2-Diacyl-sn-glycerol + Fatty acid (R02250, EC 3.1.1.3). Catalysed by triacylglycerol lipase: estA (BAM5036_0256).
  CDP-diacylglycerol <=> Phosphatidylserine. CDP-diacylglycerol + L-Serine <=> CMP + Phosphatidylserine (R01800, EC 2.7.8.8). Catalysed by CDP-diacylglycerol---serine O-phosphatidyltransferase: pssA (BAM5036_0225).
  Phosphatidylserine <=> Phosphatidylethanolamine. Phosphatidylserine <=> Phosphatidylethanolamine + CO2 (R02055, EC 4.1.1.65). Catalysed by phosphatidylserine decarboxylase: psd (BAM5036_0227).
  Phosphatidate <=> CDP-diacylglycerol. CTP + Phosphatidate <=> Diphosphate + CDP-diacylglycerol (R01799, EC 2.7.7.41). Catalysed by phosphatidate cytidylyltransferase: cdsA (BAM5036_1575).
